AGORA2 Escherichia coli KTE147: Purine catabolism
Organism: Escherichia coli KTE147
17 reactions and 23 genes.

- 5-amino-1-(5-phospho-D-ribosyl)imidazole-4-carboxylate + proton → 5-amino-1-(5-phospho-D-ribosyl)imidazole + Carbon dioxide in the cytosol. 5aizc decarboxylase (EC 4.1.1.21), encoded by (A313_RS04440 and A313_RS04445) or A313_RS04445 or A313_RS04440.
- 5-Hydroxyisourate + Water ⇌ 5-Hydroxy-2-oxo-4-ureido-2,5-dihydro-1H-imidazole-5-carboxylate + proton in the cytosol. 5-Hydroxyisourate amidohydrolase, encoded by WP_000126523.1 or A313_RS02095.
- Adenosine + Water + proton → Inosine + Ammonium in the cytosol. Adenosine Deaminase (EC 3.5.4.4), encoded by WP_000567521.1 or A313_RS20715.
- Inosine + hydrogenphosphate ⇌ Hypoxanthine + alpha-D-Ribose 1-phosphate in the cytosol. Purine-Nucleoside Phosphorylase (Inosine) (EC 2.4.2.1, 2.4.2.15), encoded by A313_RS07160 or WP_000224877.1.
- Deoxyinosine + hydrogenphosphate ⇌ 2-Deoxy-D-ribose 1-phosphate + Hypoxanthine in the cytosol. Purine-Nucleoside Phosphorylase (Deoxyinosine) (EC 2.4.2.1, 2.4.2.4), encoded by A313_RS07160 or WP_000224877.1.
- 2-deoxyadenosine + hydrogenphosphate ⇌ 2-Deoxy-D-ribose 1-phosphate + Adenine in the cytosol. Purine-Nucleoside Phosphorylase (Deoxyadenosine) (EC 2.4.2.1), encoded by A313_RS07160 or WP_000224877.1.
- Deoxyguanosine + hydrogenphosphate ⇌ 2-Deoxy-D-ribose 1-phosphate + Guanine in the cytosol. Purine-Nucleoside Phosphorylase (Deoxyguanosine) (EC 2.4.2.1, 2.4.2.4), encoded by A313_RS07160 or WP_000224877.1.
- Guanine + Water + proton → Ammonium + Xanthine in the cytosol. Guanine Deaminase (EC 3.5.4.3), encoded by (WP_001604802.1 or A313_RS14900) or (WP_000567521.1 or A313_RS20715).
- Diphosphate + Xanthosine 5-phosphate ⇌ 5-Phospho-alpha-D-ribose 1-diphosphate + Xanthine in the cytosol. Xanthine phosphoribosyltransferase, reversible (EC 2.4.2.22, 2.4.2.8), encoded by A313_RS06430 or A313_RS05760 or WP_001291990.1.
- Water + Nicotinamide adenine dinucleotide + Xanthine → proton + Nicotinamide adenine dinucleotide - reduced + Urate in the cytosol. Xanthine:NAD+ Oxidoreductase (EC 1.17.1.4), encoded by A313_RS05630 or (A313_RS14985 and A313_RS14975 and A313_RS14980).
- Guanosine + hydrogenphosphate ⇌ Guanine + alpha-D-Ribose 1-phosphate in the cytosol. Purine-Nucleoside Phosphorylase (Guanosine) (EC 2.4.2.1, 2.4.2.15), encoded by A313_RS07160 or WP_000224877.1.
- Nebularine + hydrogenphosphate ⇌ Purine + alpha-D-Ribose 1-phosphate in the cytosol. Purine nucleoside:orthophosphate ribosyltransferase, encoded by WP_000224877.1.
- Adenosine + Water → Adenine + D-ribose in the cytosol. adenosine hydrolase (EC 3.2.2.8), encoded by A313_RS18185 or A313_RS06900.
- Allantoin + Water → allantoate + proton in the cytosol. allantoinase (EC 3.5.2.5), encoded by A313_RS04495.
- Water + IMP → Inosine + hydrogenphosphate in the cytosol. 5-Nucleotidase (IMP) (EC 3.1.3.5, 3.1.3.99), encoded by A313_RS04670.
- Nicotinamide adenine dinucleotide + (-)-Ureidoglycolate → proton + Nicotinamide adenine dinucleotide - reduced + Oxalureate in the cytosol. ureidoglycolate dehydrogenase (EC 1.1.1.154), encoded by (WP_000703887.1 or A313_RS04470) or (WP_000703887.1 or A313_RS04470).
- Nicotinamide adenine dinucleotide phosphate + (-)-Ureidoglycolate ⇌ proton + Nicotinamide adenine dinucleotide phosphate - reduced + Oxalureate in the cytosol. (S)-urdglyc[c]:nad[c]P+ oxidoreductase (EC 1.1.1.154), encoded by (WP_000703887.1 or A313_RS04470) or (WP_000703887.1 or A313_RS04470).

Genes: A313_RS04440, A313_RS04445, WP_000126523.1, A313_RS02095, WP_000567521.1, A313_RS20715, A313_RS18185, A313_RS06900, A313_RS04495, WP_001604802.1, A313_RS14900, A313_RS04670, WP_000224877.1, A313_RS07160, WP_000703887.1, A313_RS04470, A313_RS06430, A313_RS05760, WP_001291990.1, A313_RS05630, A313_RS14985, A313_RS14975, A313_RS14980